1034346.9 (emmamglass/ProbioticsAndWomensHealth): Valine, leucine and isoleucine degradation
Organism: Dielma fastidiosa
9 reactions and 6 genes.
The model file names no subsystems; reactions are grouped by the subsystem or pathway that their identifiers have in BiGG, VMH, KEGG or MetaCyc, so a group may be only a fragment of its pathway.
Gene identifiers with a prefix, such as fva:FV113G1_03760, appear to be sequence matches in KEGG and can belong to other species.

reaction | equation | compartment | EC | gene rule | PMID
rxn38055_c: Valine Transaminase | L-Valine + 2-Oxoglutarate ⇌ L-Glutamate + 3-Methyl-2-oxobutanoate | cytosol | 2.6.1.42, 2.6.1.6 | fva:FV113G1_03760 | -
rxn38053_c: Isoleucine Transaminase | L-Isoleucine + 2-Oxoglutarate ⇌ 3MOP + L-Glutamate | cytosol | 2.6.1.42 | fva:FV113G1_03760 | -
rxn38054_c: BRANCHED-CHAINAMINOTRANSFERLEU-RXN | L-Leucine + 2-Oxoglutarate ⇌ 4MOP + L-Glutamate | cytosol | 2.6.1.42, 2.6.1.6, 2.6.1.67 | fva:FV113G1_03760 | -
rxn32720_c: (S)-Methylmalonate semialdehyde:NAD+ oxidoreductase | 3-Oxo-2-methylpropanoate + H2O + NAD ⇌ Methylmalonate + NADH + 2 H+ | cytosol | 1.2.1.3 | css:Cst_c21730 | -
rxn35544_c: 3-Hydroxy-2-methylpropanoate:NAD+ oxidoreductase | (2R)-3-hydroxy-2-methylpropanoate + NAD ⇌ (2S)-2-methyl-3-oxopropanoate + NADH + H+ | cytosol | 1.1.1.31, 1.1.1.35 | min:Minf_0770 or ciu:G4D55_12745 | -
rxn02949_c: (S)-3-Hydroxyisobutyryl-CoA hydro-lyase | Methacrylyl-CoA + H2O ⇌ (S)-3-Hydroxyisobutyryl-CoA | cytosol | 4.2.1.17 | dex:HWD60_13890 | -
rxn37861_c: Unsaturated Acyl-Coa Hydratase | 2-methyl-3-hydroxy-butyryl-CoA ⇌ Tiglyl-CoA + H2O | cytosol | 4.2.1.17 | dex:HWD60_13890 | -
rxn27956_c: Isovaleryl-Coa Dehydrogenase | Isovaleryl-CoA + FAD ⇌ FADH2 + Dimethylacryloyl-CoA | cytosol | 1.3.8.4, 1.3.99.10, 1.3.99.3 | psyt:DSAG12_01122 | -
rxn35541_c: Enoyl-Coa Hydratase, 3-Hydroxyisovaleryl-Coa Forming | Dimethylacryloyl-CoA + H2O ⇌ 3-Hydroxyisovaleryl-CoA | cytosol | 4.2.1.17 | dex:HWD60_13890 | -